Model Exported from COBRA Toolbox (emilpaulitz/PCM): starch degradation
Organism: an organism or community that the file does not name
5 reactions and 8 genes.

- Orthophosphate + Starch, X+2 glucose units → Glucose 1-phosphate + Starch, X+1 glucose units in the chloroplast. (starch) phosphorylase (EC 3.2.1.1, 2.4.1.1), encoded by At1g69830 and lcl_AYRZ02000009.1_prot_PHT72487.1_924.
- H2O, water + Starch, X+5 glucose units → Maltose + Starch, X+3 glucose units in the chloroplast. amylase (EC 3.2.1.1, 3.2.1.2), encoded by (At1g69830 and At2g32290) or (At1g69830 and At3g23920) or (At1g69830 and At4g00490) or (At1g69830 and At4g15210) or (At1g69830 and At4g17090) or (At1g69830 and At5g18670).
- Maltose + Starch, X+2 glucose units → Glucose + Starch, X+3 glucose units in the chloroplast. disproportionating enzyme (EC 2.4.1.25), no gene assigned.
- H2O, water + Starch, X+3 glucose units → Maltose + Starch, X+1 glucose units in the chloroplast. amylase (EC 3.2.1.1, 3.2.1.2), encoded by (At1g69830 and At2g32290) or (At1g69830 and At3g23920) or (At1g69830 and At4g00490) or (At1g69830 and At4g15210) or (At1g69830 and At4g17090) or (At1g69830 and At5g18670).
- 2 Starch, X+3 glucose units → Glucose + Starch, X+5 glucose units in the chloroplast. disproportionating enzyme (EC 2.4.1.25), no gene assigned.

Genes: At1g69830, At2g32290, At3g23920, At4g00490, At4g15210, At4g17090, At5g18670, lcl_AYRZ02000009.1_prot_PHT72487.1_924